Transport, Outer Membrane in an organism or community that the file does not name
Subsystem of JB_bin_11_pep (JianfengLiu1/Biohydrogen_GEMs_iMeta), a genome-scale metabolic model of an organism or community that the file does not name. It holds 14 reactions and 2 genes.
The model file names no subsystems; reactions are grouped by the subsystem or pathway that their identifiers have in BiGG, VMH, KEGG or MetaCyc, so a group may be only a fragment of its pathway.

reaction | equation | compartment | EC | gene rule | PMID
APCtex: Ampicilin transport  extracellular | Ampicillin [extracellular space] <=> Ampicillin [periplasm] | several | - | - | -
CMtpp: Chloramphenicol transport via TolC system | Chloramphenicol [periplasm] + H+ [periplasm] => Chloramphenicol [extracellular space] + H+ [cytosol] | several | - | JB_bin_11_GM001870 or (JB_bin_11_GM001870 and JB_bin_11_GM001871) | -
COt_1: Co transport via diffusion (extracellular to periplasm) | Carbon monoxide [extracellular space] <=> Carbon monoxide [periplasm] | several | - | none (spontaneous) | -
DOXRBCNtpp: Doxorubicin transport via TolC system | Doxorubicin [periplasm] + H+ [periplasm] => Doxorubicin [extracellular space] + H+ [cytosol] | several | - | JB_bin_11_GM001870 and JB_bin_11_GM001871 | -
FUSAtpp: Fusidic acid transport via TolC system | Fusidic acid [periplasm] + H+ [periplasm] => Fusidic acid [extracellular space] + H+ [cytosol] | several | - | JB_bin_11_GM001870 and JB_bin_11_GM001871 | -
GUAtex: Guanine transport via diffusion (extracellular to periplasm) | Guanine [extracellular space] <=> Guanine [periplasm] | several | - | - | -
M_Xylt1: M xylene  outer membrane porin transport | M-Xylene [extracellular space] <=> M-Xylene [periplasm] | several | - | - | -
P_Xylt1: P xylene  outer membrane porin transport | P-methyltoluene [extracellular space] <=> P-methyltoluene [periplasm] | several | - | - | -
RHA121tex: R 3 Hydroxy acid transport diffusion C121  extracellularperiplasm | 3 Hydroxydodecanoic 5 en acid [periplasm] <=> 3 Hydroxydodecanoic 5 en acid [extracellular space] | several | - | - | -
TOLtex: Toluene  outer membrane porin transport | Toluene [extracellular space] <=> Toluene [periplasm] | several | - | - | -
TTDCEAtexi: Tetradecenoate transport via facilitated irreversible diffusion (extracellular to periplasm) | Tetradecenoate (n-C14:1) [extracellular space] => Tetradecenoate (n-C14:1) [periplasm] | several | - | - | -
TTRCYCtpp: Tetracycline transport via TolC system | H+ [periplasm] + Tetracycline [periplasm] => H+ [cytosol] + Tetracycline [extracellular space] | several | - | JB_bin_11_GM001870 or (JB_bin_11_GM001870 and JB_bin_11_GM001871) | -
NOVBCNtex: Novobiocin transport via diffusion (extracellular to periplasm) | Novobiocin [extracellular space] <=> Novobiocin [periplasm] | several | - | none (spontaneous) | -
NOVBCNtpp: Novobiocin transport via TolC system | H+ [periplasm] + Novobiocin [periplasm] => H+ [cytosol] + Novobiocin [extracellular space] | several | - | JB_bin_11_GM001870 and JB_bin_11_GM001871 | -